One subsystem of Model Exported from COBRA Toolbox (emilpaulitz/PCM), a genome-scale metabolic model of an organism or community that the file does not name: 10 reactions and 5 genes.

reaction | equation | compartment | EC | gene rule | PMID
sulfite:oxygen oxidoreductase | H2O, water + O2, oxygen + Sulfite + 0.44804 prot_standard => Hydrogen peroxide + Sulfate | chloroplast | 1.8.3.1 | - | -
O3-acetyl-L-serine:hydrogen-sulfide 2-amino-2-carboxyethyltransferase; | O-Acetyl-L-serine + Hydrosulfide + 0.0413889 prot_G00498 => Acetate + Cysteine | chloroplast | 2.5.1.47 | ATBla_1_2G42960 | -
3'-phospho-5'-adenylyl sulfate 3'-phosphohydrolase | H2O, water + 3'-Phosphoadenylyl sulfate + 0.44804 prot_standard => Orthophosphate + 4 H+, proton + Adenosine 5-phosphosulfate | chloroplast | 3.1.3.7 | - | -
ATP:adenylylsulfate 3'-phosphotransferase | Adenosine 5-triphosphate + 3 H+, proton + Adenosine 5-phosphosulfate + 0.165483 prot_Q43295 => Adenosine 5-diphosphate + 3'-Phosphoadenylyl sulfate | chloroplast | 2.7.1.25 | At2g14750 | -
ATP:adenylylsulfate 3'-phosphotransferase | Adenosine 5-triphosphate + 3 H+, proton + Adenosine 5-phosphosulfate + 0.17765 prot_O49196 => Adenosine 5-diphosphate + 3'-Phosphoadenylyl sulfate | chloroplast | 2.7.1.25 | At4g39940 | -
ATP:adenylylsulfate 3'-phosphotransferase | Adenosine 5-triphosphate + 3 H+, proton + Adenosine 5-phosphosulfate + 0.18925 prot_Q84JF0 => Adenosine 5-diphosphate + 3'-Phosphoadenylyl sulfate | chloroplast | 2.7.1.25 | At5g67520 | -
O4-succinyl-L-homoserine:hydrogen sulfide S-(3-amino-3-carboxypropyl)transferase; | H+, proton + O-Succinyl-L-homoserine + Hydrosulfide + 0.44804 prot_standard => Succinate + Homocysteine | chloroplast | 2.5.1.48 | - | -
succinyl-CoA:L-homoserine O-succinyltransferase | H+, proton + Succinyl-CoA + Homoserine + 0.44804 prot_standard => O-Succinyl-L-homoserine + Coenzyme A | chloroplast | 2.3.1.46 | - | -
succinyl-CoA:L-homoserine O-succinyltransferase (reversible) | O-Succinyl-L-homoserine + Coenzyme A + 0.44804 prot_standard => H+, proton + Succinyl-CoA + Homoserine | chloroplast | 2.3.1.46 | - | -
adenylylsulfate sulfohydrolase | H2O, water + Adenosine 5-phosphosulfate + 0.0915814 prot_Q8GUN2 => Adenosine 5-monophosphate + 2 H+, proton + Sulfate | chloroplast | 3.6.2.1 | At3g56490 | -

Genes: At2g14750, At4g39940, At5g67520, At3g56490, ATBla_1_2G42960

Subsystem: Sulfur metabolism